BiGGr 1412834_4: Murein Biosynthesis
Organism: Escherichia coli FAP1 (genome 1412834.4)
15 reactions and 19 genes.
The model file names no subsystems; reactions are grouped by the subsystem or pathway that their identifiers have in BiGG, VMH, KEGG or MetaCyc, so a group may be only a fragment of its pathway.

- 2 undecaprenyldiphospho-N-acetyl-(N-acetylglucosaminyl)muramoyl-L-alanyl-D-gamma-glutamyl-meso-2,6-diaminopimeloyl-D-alanyl-D-alanine(4-) [cytosol] => Two linked disacharide pentapeptide murein units (uncrosslinked, middle of chain) [periplasm] + 2 hydron [cytosol] + 2 ditrans,polycis-undecaprenyl diphosphate(3-) [cytosol]. Murein polymerizing transglycosylase, encoded by (CKAPEBPO_01594 and CKAPEBPO_00604 and CKAPEBPO_03821) or (CKAPEBPO_03983 and CKAPEBPO_01594 and CKAPEBPO_00604) or (CKAPEBPO_03031 and CKAPEBPO_01594 and CKAPEBPO_00604) or (CKAPEBPO_00662 and CKAPEBPO_01594 and CKAPEBPO_00604).
- Two linked disacharide pentapeptide murein units (uncrosslinked, middle of chain) [periplasm] + undecaprenyldiphospho-N-acetyl-(N-acetylglucosaminyl)muramoyl-L-alanyl-D-gamma-glutamyl-meso-2,6-diaminopimeloyl-D-alanyl-D-alanine(4-) [cytosol] => Three linked disacharide pentapeptide murein units (uncrosslinked, middle of chain) [periplasm] + hydron [cytosol] + ditrans,polycis-undecaprenyl diphosphate(3-) [cytosol]. Murein polymerizing transglycosylase 2 (three linked units), encoded by (CKAPEBPO_00662 and CKAPEBPO_01594 and CKAPEBPO_00604) or (CKAPEBPO_01594 and CKAPEBPO_00604 and CKAPEBPO_03821) or (CKAPEBPO_03983 and CKAPEBPO_01594 and CKAPEBPO_00604) or (CKAPEBPO_03031 and CKAPEBPO_01594 and CKAPEBPO_00604).
- Three linked disacharide pentapeptide murein units (uncrosslinked, middle of chain) => Three disacharide linked murein units (pentapeptide crosslinked tetrapeptide (A2pm->D-ala) tetrapeptide corsslinked tetrapeptide (A2pm->D-ala)) (middle of chain) + 2 D-alanine in the periplasm. Murein crosslinking transpeptidase 1A:(A2pm->D-ala) (periplasm), encoded by (CKAPEBPO_01114 and CKAPEBPO_00599 and CKAPEBPO_03983) or (CKAPEBPO_01114 and CKAPEBPO_00599 and CKAPEBPO_00662).
- Three disacharide linked murein units (pentapeptide crosslinked tetrapeptide (A2pm->D-ala) tetrapeptide corsslinked tetrapeptide (A2pm->D-ala)) (middle of chain) + H2O => Three disacharide linked murein units (tetrapeptide crosslinked tetrapeptide (A2pm->D-ala) & tetrapeptide corsslinked tetrapeptide (A2pm->D-ala)) (middle of chain) + D-alanine in the periplasm. Murein D,D-carboxypeptidase (murein5px4px4p) (periplasm), encoded by CKAPEBPO_01111 or CKAPEBPO_03795 or CKAPEBPO_01365 or CKAPEBPO_02536 or CKAPEBPO_02931 or CKAPEBPO_00861.
- Two linked disacharide pentapeptide murein units (uncrosslinked, middle of chain) => Two disacharide linked murein units, pentapeptide crosslinked tetrapeptide (A2pm->D-ala) (middle of chain) + D-alanine in the periplasm. Murein crosslinking transpeptidase 1A:(A2pm->D-ala) (periplasm), encoded by (CKAPEBPO_01114 and CKAPEBPO_00599 and CKAPEBPO_03983) or (CKAPEBPO_01114 and CKAPEBPO_00599 and CKAPEBPO_00662).
- Two disacharide linked murein units, pentapeptide crosslinked tetrapeptide (A2pm->D-ala) (middle of chain) + H2O => Two disacharide linked murein units, tetrapeptide corsslinked tetrapeptide (A2pm->D-ala) (middle of chain) + D-alanine in the periplasm. Murein D,D-carboxypeptidase (murein5px4p) (periplasm), encoded by CKAPEBPO_01111 or CKAPEBPO_03795 or CKAPEBPO_01365 or CKAPEBPO_02536 or CKAPEBPO_00861 or CKAPEBPO_02931.
- Two disacharide linked murein units, pentapeptide crosslinked tetrapeptide (A2pm->D-ala) (middle of chain) + H2O => Two disacharide linked murein units, tripeptide crosslinked tetrapeptide (A2pm->D-ala) (middle of chain) + D-alanyl-D-alanine zwitterion in the periplasm. Murein L,D-carboxypeptidase (murein5px4p) (periplasm), encoded by CKAPEBPO_01451 or CKAPEBPO_02523 or CKAPEBPO_01638 or CKAPEBPO_02179 or CKAPEBPO_01344.
- Two linked disacharide pentapeptide murein units (uncrosslinked, middle of chain) => Two disacharide linked murein units, pentapeptide corsslinked tripeptide (A2pm->A2pm) (middle of chain) + D-alanyl-D-alanine zwitterion in the periplasm. Murein crosslinking transpeptidase 1B:(A2pm->A2pm) (periplasm), encoded by CKAPEBPO_02179 or CKAPEBPO_01451.
- Two disacharide linked murein units, pentapeptide corsslinked tripeptide (A2pm->A2pm) (middle of chain) + H2O => Two disacharide linked murein units, tripeptide crosslinked tripeptide (A2pm->A2pm) (middle of chain) + D-alanyl-D-alanine zwitterion in the periplasm. Murein L,D-carboxypeptidase (murein5px3p) (periplasm), encoded by CKAPEBPO_01451 or CKAPEBPO_02523 or CKAPEBPO_01638 or CKAPEBPO_02179 or CKAPEBPO_01344.
- Two linked disacharide pentapeptide murein units (uncrosslinked, middle of chain) + H2O => Two linked disacharide pentapeptide and tetrapeptide murein units (uncrosslinked, middle of chain) + D-alanine in the periplasm. Murein D,D-carboxypeptidase (murein5p5p) (periplasm), encoded by CKAPEBPO_01111 or CKAPEBPO_03795 or CKAPEBPO_01365 or CKAPEBPO_02536 or CKAPEBPO_02931 or CKAPEBPO_00861.
- Two linked disacharide pentapeptide and tetrapeptide murein units (uncrosslinked, middle of chain) + H2O => Two linked disacharide tetrapeptide murein units (uncrosslinked, middle of chain) + D-alanine in the periplasm. Murein D,D-carboxypeptidase (murein5p4p) (periplasm), encoded by CKAPEBPO_01111 or CKAPEBPO_03795 or CKAPEBPO_01365 or CKAPEBPO_02536 or CKAPEBPO_02931 or CKAPEBPO_00861.
- Two linked disacharide tetrapeptide murein units (uncrosslinked, middle of chain) + H2O => Two linked disacharide tetrapeptide and tripeptide murein units (uncrosslinked, middle of chain) + D-alanine in the periplasm. Murein L,D-carboxypeptidase (murein4p4p) (periplasm), encoded by CKAPEBPO_01451 or CKAPEBPO_02523 or CKAPEBPO_01638 or CKAPEBPO_02179 or CKAPEBPO_01344.
- Two linked disacharide tetrapeptide and tripeptide murein units (uncrosslinked, middle of chain) + H2O => Two linked disacharide tripeptide murein units (uncrosslinked, middle of chain) + D-alanine in the periplasm. Murein L,D-carboxypeptidase (murein4p3p) (periplasm), encoded by CKAPEBPO_01638 or CKAPEBPO_01344 or CKAPEBPO_02523 or CKAPEBPO_02179 or CKAPEBPO_01451.
- Two linked disacharide pentapeptide murein units (uncrosslinked, middle of chain) + H2O => Two linked disacharide pentapeptide and tripeptide murein units (uncrosslinked, middle of chain) + D-alanyl-D-alanine zwitterion in the periplasm. Murein L,D-carboxypeptidase (murein5p5p) (periplasm), encoded by CKAPEBPO_01638 or CKAPEBPO_02179 or CKAPEBPO_01344 or CKAPEBPO_01451 or CKAPEBPO_02523.
- Two linked disacharide pentapeptide and tripeptide murein units (uncrosslinked, middle of chain) + H2O => Two linked disacharide tetrapeptide and tripeptide murein units (uncrosslinked, middle of chain) + D-alanine in the periplasm. Murein D,D-carboxypeptidase (murein5p3p) (periplasm), encoded by CKAPEBPO_01111 or CKAPEBPO_03795 or CKAPEBPO_01365 or CKAPEBPO_02536 or CKAPEBPO_02931 or CKAPEBPO_00861.